1263011.0 (lanl/friendlyNets): Terpenoid backbone biosynthesis
Organism: Firmicutes bacterium CAG:238
10 reactions and 6 genes.
The model file names no subsystems; reactions are grouped by the subsystem or pathway that their identifiers have in BiGG, VMH, KEGG or MetaCyc, so a group may be only a fragment of its pathway.

reaction | equation | compartment | EC | gene rule | PMID
rxn03958_c0: 1-Deoxy-D-xylulose-5-phosphate isomeroreductase | 2-C-methyl-D-erythritol4-phosphate + NADP <-> 1-deoxy-D-xylulose5-phosphate + NADPH + H+ | cytosol | 1.1.1.267 | CDA92604.1 | -
rxn01501_c0: (R)-Mevalonate:NADP+ oxidoreductase (CoA acylating) | HMG-CoA + 2 NADPH + 2 H+ -> Mevalonic acid + 2 NADP + CoA | cytosol | 1.1.1.34 | CDA89937.1 | -
rxn03908_c0: ATP:4-(Cytidine 5'-diphospho)-2-C-methyl-D-erythritol 2-phosphotransferase | 4--cytidine5-diphospho-2-C-methyl-D-erythritol + ATP -> ADP + H+ + 2-phospho-4--cytidine5-diphospho-2-C-methyl-D-erythritol | cytosol | 2.7.1.148 | CDA89901.1 | -
rxn03910_c0: 2-Phospho-4-(cytidine 5'-diphospho)-2-C-methyl-D-erythritol CMP-lyase (cyclizing) | 2-phospho-4--cytidine5-diphospho-2-C-methyl-D-erythritol <-> 2-C-methyl-D-erythritol2-4-cyclodiphosphate + CMP | cytosol | 4.6.1.12 | CDA89963.1 | -
rxn20839_c0: isopentenyl phosphate kinase | ATP + H+ + Isopentenyl phosphate -> ADP + Isopentenyldiphosphate | cytosol | 2.7.4.-, 2.7.4.26 | - | -
rxn01466_c0: Geranyl-diphosphate:isopentenyl-diphosphate geranyltrans-transferase | Geranyldiphosphate + Isopentenyldiphosphate -> PPi + H+ + Farnesyldiphosphate | cytosol | 2.5.1.10 | CDA89650.1 | -
rxn16108_c0: (2E,6E)-farnesyl-diphosphate:isopentenyl-diphosphate farnesyltranstransferase (adding 4 isopentenyl units) | 4 Isopentenyldiphosphate + Farnesyldiphosphate -> 4 PPi + 4 H+ + all-trans-Heptaprenyl diphosphate | cytosol | 2.5.1.30 | CDA91446.1 | -
rxn00830_c0: Isopentenyl-diphosphate delta3-delta2-isomerase | Isopentenyldiphosphate -> DMAPP | cytosol | 5.3.3.2 | - | -
rxn01213_c0: Dimethylallyl-diphosphate:isopentenyl-diphosphate | Isopentenyldiphosphate + DMAPP -> PPi + H+ + Geranyldiphosphate | cytosol | 2.5.1.1 | - | -
rxn04308_c0: (2E,6E)-farnesyl-diphosphate:isopentenyl-diphosphate cistransferase (adding 8 isopentenyl units) | 7 Isopentenyldiphosphate + trans,trans,cis-Geranylgeranyl diphosphate -> 7 PPi + 7 H+ + Bactoprenyl diphosphate | cytosol | 2.5.1.31 | - | -